A KEGG organism pathway
Organism: Wolbachia endosymbiont of Drosophila ananassae (Prokaryotes > Bacteria > Alphaproteobacteria > Wolbachia)
Projected from a reference pathway through KEGG orthologs, so not all of it need apply to this organism.

## Reactions
* UDP-N-acetyl-alpha-D-glucosamine => UDP-N-acetyl-3-(1-carboxyvinyl)-D-glucosamine. Phosphoenolpyruvate + UDP-N-acetyl-alpha-D-glucosamine <=> UDP-N-acetyl-3-(1-carboxyvinyl)-D-glucosamine + Orthophosphate (R00660, EC 2.5.1.7). Catalysed by UDP-N-acetylglucosamine 1-carboxyvinyltransferase: murA (EA652_1163).
* UDP-N-acetyl-3-(1-carboxyvinyl)-D-glucosamine => UDP-N-acetylmuramate. UDP-N-acetylmuramate + NAD+ <=> UDP-N-acetyl-3-(1-carboxyvinyl)-D-glucosamine + NADH + H+ (R03191, EC 1.3.1.98). Catalysed by UDP-N-acetylmuramate dehydrogenase: murB (EA652_0355).
* UDP-N-acetylmuramate => UDP-N-acetylmuramoyl-L-alanine. ATP + UDP-N-acetylmuramate + L-Alanine <=> ADP + Orthophosphate + UDP-N-acetylmuramoyl-L-alanine (R03193, EC 6.3.2.8). Catalysed by UDP-N-acetylmuramate--alanine ligase: murC (EA652_0245).
* UDP-N-acetylmuramoyl-L-alanine => UDP-N-acetylmuramoyl-L-alanyl-D-glutamate. ATP + UDP-N-acetylmuramoyl-L-alanine + D-Glutamate <=> ADP + Orthophosphate + UDP-N-acetylmuramoyl-L-alanyl-D-glutamate (R02783, EC 6.3.2.9). Catalysed by UDP-N-acetylmuramoylalanine--D-glutamate ligase: murD (EA652_0806).
* UDP-N-acetylmuramoyl-L-alanyl-gamma-D-glutamyl-L-lysine + D-Alanyl-D-alanine => UDPMurNAc(oyl-L-Ala-D-gamma-Glu-L-Lys-D-Ala-D-Ala). ATP + UDP-N-acetylmuramoyl-L-alanyl-gamma-D-glutamyl-L-lysine + D-Alanyl-D-alanine <=> ADP + Orthophosphate + UDPMurNAc(oyl-L-Ala-D-gamma-Glu-L-Lys-D-Ala-D-Ala) (R04573, EC 6.3.2.10). Catalysed by UDP-N-acetylmuramoyl-tripeptide--D-alanyl-D-alanine ligase: murF (EA652_1296).
* UDPMurNAc(oyl-L-Ala-D-gamma-Glu-L-Lys-D-Ala-D-Ala) + di-trans,poly-cis-Undecaprenyl phosphate => MurAc(oyl-L-Ala-D-gamma-Glu-L-Lys-D-Ala-D-Ala)-diphospho-undecaprenol. UDPMurNAc(oyl-L-Ala-D-gamma-Glu-L-Lys-D-Ala-D-Ala) + di-trans,poly-cis-Undecaprenyl phosphate <=> UMP + MurAc(oyl-L-Ala-D-gamma-Glu-L-Lys-D-Ala-D-Ala)-diphospho-undecaprenol (R05629, EC 2.7.8.13). Catalysed by phospho-N-acetylmuramoyl-pentapeptide-transferase: mraY (EA652_1272).
* MurAc(oyl-L-Ala-D-gamma-Glu-L-Lys-D-Ala-D-Ala)-diphospho-undecaprenol => Undecaprenyl-diphospho-N-acetylmuramoyl-(N-acetylglucosamine)-L-alanyl-gamma-D-glutamyl-L-lysyl-D-alanyl-D-alanine. MurAc(oyl-L-Ala-D-gamma-Glu-L-Lys-D-Ala-D-Ala)-diphospho-undecaprenol + UDP-N-acetyl-alpha-D-glucosamine <=> Undecaprenyl-diphospho-N-acetylmuramoyl-(N-acetylglucosamine)-L-alanyl-gamma-D-glutamyl-L-lysyl-D-alanyl-D-alanine + UDP (R05662, EC 2.4.1.227). Catalysed by UDP-N-acetylglucosamine--N-acetylmuramyl-(pentapeptide) pyrophosphoryl-undecaprenol N-acetylglucosamine transferase: murG (EA652_0482).
* UDP-N-acetylmuramoyl-L-alanyl-D-glutamate => UDP-N-acetylmuramoyl-L-alanyl-gamma-D-glutamyl-meso-2,6-diaminopimelate. ATP + UDP-N-acetylmuramoyl-L-alanyl-D-glutamate + meso-2,6-Diaminoheptanedioate <=> ADP + Orthophosphate + UDP-N-acetylmuramoyl-L-alanyl-gamma-D-glutamyl-meso-2,6-diaminopimelate (R02788, EC 6.3.2.13). Catalysed by UDP-N-acetylmuramoyl-L-alanyl-D-glutamate--2,6-diaminopimelate ligase: murE (EA652_0877).
* UDP-N-acetylmuramoyl-L-alanyl-gamma-D-glutamyl-meso-2,6-diaminopimelate + D-Alanyl-D-alanine => UDP-N-acetylmuramoyl-L-alanyl-D-glutamyl-6-carboxy-L-lysyl-D-alanyl-D-alanine. ATP + UDP-N-acetylmuramoyl-L-alanyl-gamma-D-glutamyl-meso-2,6-diaminopimelate + D-Alanyl-D-alanine <=> ADP + Orthophosphate + UDP-N-acetylmuramoyl-L-alanyl-D-glutamyl-6-carboxy-L-lysyl-D-alanyl-D-alanine (R04617, EC 6.3.2.10). Catalysed by UDP-N-acetylmuramoyl-tripeptide--D-alanyl-D-alanine ligase: murF.
* UDP-N-acetylmuramoyl-L-alanyl-D-glutamyl-6-carboxy-L-lysyl-D-alanyl-D-alanine + di-trans,poly-cis-Undecaprenyl phosphate => Undecaprenyl-diphospho-N-acetylmuramoyl-L-alanyl-D-glutamyl-meso-2,6-diaminopimeloyl-D-alanyl-D-alanine. UDP-N-acetylmuramoyl-L-alanyl-D-glutamyl-6-carboxy-L-lysyl-D-alanyl-D-alanine + di-trans,poly-cis-Undecaprenyl phosphate <=> UMP + Undecaprenyl-diphospho-N-acetylmuramoyl-L-alanyl-D-glutamyl-meso-2,6-diaminopimeloyl-D-alanyl-D-alanine (R05630, EC 2.7.8.13). Catalysed by phospho-N-acetylmuramoyl-pentapeptide-transferase: mraY.
* Undecaprenyl-diphospho-N-acetylmuramoyl-L-alanyl-D-glutamyl-meso-2,6-diaminopimeloyl-D-alanyl-D-alanine => Undecaprenyl-diphospho-N-acetylmuramoyl-(N-acetylglucosamine)-L-alanyl-D-glutamyl-meso-2,6-diaminopimeloyl-D-alanyl-D-alanine. Undecaprenyl-diphospho-N-acetylmuramoyl-L-alanyl-D-glutamyl-meso-2,6-diaminopimeloyl-D-alanyl-D-alanine + UDP-N-acetyl-alpha-D-glucosamine <=> Undecaprenyl-diphospho-N-acetylmuramoyl-(N-acetylglucosamine)-L-alanyl-D-glutamyl-meso-2,6-diaminopimeloyl-D-alanyl-D-alanine + UDP (R05032, EC 2.4.1.227). Catalysed by UDP-N-acetylglucosamine--N-acetylmuramyl-(pentapeptide) pyrophosphoryl-undecaprenol N-acetylglucosamine transferase: murG.
* UDP-N-acetyl-3-(1-carboxyvinyl)-D-glucosamine => UDP-N-acetylmuramate. UDP-N-acetylmuramate + NADP+ <=> UDP-N-acetyl-3-(1-carboxyvinyl)-D-glucosamine + NADPH + H+ (R03192, EC 1.3.1.98). Catalysed by UDP-N-acetylmuramate dehydrogenase: murB.
* D-Alanine <=> D-Alanyl-D-alanine. ATP + 2 D-Alanine <=> ADP + Orthophosphate + D-Alanyl-D-alanine (R01150, EC 6.3.2.4). Catalysed by D-alanine-D-alanine ligase: EA652_0147.
* trans,trans-Farnesyl diphosphate => di-trans,poly-cis-Undecaprenyl diphosphate. trans,trans-Farnesyl diphosphate + 8 Isopentenyl diphosphate <=> di-trans,poly-cis-Undecaprenyl diphosphate + 8 Diphosphate (R06447, EC 2.5.1.31). Catalysed by undecaprenyl diphosphate synthase: uppS (EA652_0341).

## Other genes on the map
* EA652_0397: cell cycle family protein [K03588; EC 2.4.99.28]
* mrdB (EA652_1278): rod shape-determining protein RodA [K05837; EC 2.4.99.28]
* mrdA (EA652_0689): penicillin-binding protein 2 [K05515; EC 3.4.16.4]
* EA652_1236: penicillin binding transpeptidase domain protein [K03587; EC 3.4.16.4]
* EA652_0145: D-alanyl-D-alanine carboxypeptidase family protein [K07258; EC 3.4.16.4]

This pathway is Peptidoglycan biosynthesis - Wolbachia endosymbiont of Drosophila ananassae.
KEGG pathway wea00550
Class: Metabolism > Glycan biosynthesis and metabolism
